One subsystem of EMBL GEMs Prevotella maculosa DSM 19339 JCM 15638, a genome-scale metabolic model of Prevotella maculosa DSM 19339 JCM 15638: 15 reactions and 19 genes.
The model file names no subsystems; reactions are grouped by the subsystem or pathway that their identifiers have in BiGG, VMH, KEGG or MetaCyc, so a group may be only a fragment of its pathway.

1. Enolase, EC 4.2.1.11
   D-Glycerate 2-phosphate <=> H2O + Phosphoenolpyruvate  (cytosol)
   Genes: WP_019968335.1

2. Pyruvate kinase, EC 2.7.1.40
   ADP + H+ + Phosphoenolpyruvate => ATP + Pyruvate  (cytosol)
   Genes: WP_019967569.1 or WP_019968189.1

3. Hexokinase (D-glucose:ATP), EC 2.7.1.2
   ATP + D-Glucose => ADP + D-Glucose 6-phosphate + H+  (cytosol)
   Genes: WP_019967473.1 or WP_019967764.1

4. Glucose-6-phosphate isomerase, EC 5.3.1.9
   D-Glucose 6-phosphate <=> D-Fructose 6-phosphate  (cytosol)
   Genes: WP_019967991.1

5. Phosphofructokinase, EC 2.7.1.11
   ATP + D-Fructose 6-phosphate => ADP + D-Fructose 1,6-bisphosphate + H+  (cytosol)
   Genes: WP_019967269.1

6. Fructose-bisphosphate aldolase, EC 4.1.2.13
   D-Fructose 1,6-bisphosphate <=> Dihydroxyacetone phosphate + Glyceraldehyde 3-phosphate  (cytosol)
   Genes: WP_008565306.1

7. Triose-phosphate isomerase, EC 5.3.1.1
   Dihydroxyacetone phosphate <=> Glyceraldehyde 3-phosphate  (cytosol)
   Genes: WP_008563949.1 or WP_081622240.1

8. Glyceraldehyde-3-phosphate dehydrogenase, EC 1.2.1.59
   Glyceraldehyde 3-phosphate + NAD+ + Phosphate <=> 3-Phospho-D-glyceroyl phosphate + H+ + NADH  (cytosol)
   Genes: WP_008566514.1

9. Phosphoglycerate kinase, EC 2.7.2.3
   3-Phospho-D-glycerate + ATP <=> 3-Phospho-D-glyceroyl phosphate + ADP  (cytosol)
   Genes: WP_008563949.1

10. Fructose-bisphosphatase, EC 3.1.3.11
   D-Fructose 1,6-bisphosphate + H2O => D-Fructose 6-phosphate + Phosphate  (cytosol)
   Genes: WP_019967615.1

11. Phosphofructokinase (ppi-dependent, EC 2.7.1.90
   D-Fructose 6-phosphate + Diphosphate => D-Fructose 1,6-bisphosphate + H+ + Phosphate  (cytosol)
   Genes: WP_019967261.1

12. Phosphoglycerate mutase, EC 5.4.2.12
   D-Glycerate 2-phosphate <=> 3-Phospho-D-glycerate  (cytosol)
   Genes: WP_019967689.1 or WP_019969034.1

13. Glycogen phosphorylase
   Glycogen + Phosphate => D-Glucose 1-phosphate  (cytosol)
   Genes: WP_019967256.1 or WP_019967578.1

14. Glucose-1-phosphate adenylyltransferase, EC 2.7.7.27
   ATP + D-Glucose 1-phosphate + H+ => ADPglucose + Diphosphate  (cytosol)

15. Glycogen synthase (ADPGlc), EC 2.4.1.21
   ADPglucose => ADP + Glycogen + H+  (cytosol)
   Genes: WP_019967620.1 or WP_019968287.1

Subsystem: Glycolysis / Gluconeogenesis